Cardiolipin Biosynthesis CL(i-14:0/16:0/21:0/22:0) (SMP0315680, PW321345)

Organism: Mus musculus
Category: Metabolite Pathway / Metabolic
Propagated by homology from PW237483

Reactions among these elements:
1. Dihydroxyacetone phosphate + NADH => Glycerol 3-phosphate + NAD; catalysed by Glycerol-3-phosphate dehydrogenase [NAD(+)], cytoplasmic (Gpd1)
2. Isotetradecanoyl-CoA + Glycerol 3-phosphate => Coenzyme A + LysoPA(i-14:0/0:0); catalysed by Glycerol-3-phosphate acyltransferase

Proteins:
Glycerol-3-phosphate dehydrogenase [NAD(+)], cytoplasmic (Gpd1, P13707); Glycerol-3-phosphate dehydrogenase [NAD(+)], cytoplasmic (Gpd1, Q5DTS5); 1-Acyl-sn-glycerol-3-phosphate acyltransferase epsilon (Agpat5, Q9D1E8); 1-acyl-sn-glycerol-3-phosphate acyltransferase epsilon (Agpat5, Q8CGN6); Phosphatidate cytidylyltransferase 2 (Cds2, Q99L43); Phosphatidate cytidylyltransferase 2 (Cds2, Q6NSU1); CDP-diacylglycerol--glycerol-3-phosphate 3-phosphatidyltransferase, mitochondrial (Pgs1, Q8BHF7); CDP-diacylglycerol--glycerol-3-phosphate 3-phosphatidyltransferase, mitochondrial (Pgs1, Q8R4R7); Phosphatidylglycerophosphatase and protein-tyrosine phosphatase 1 (Ptpmt1, Q66GT5); Phosphatidylglycerophosphatase and protein-tyrosine phosphatase 1 (Ptpmt1, Q9D622); Glycerol-3-phosphate acyltransferase; Cardiolipin synthase

Genes in the diagram:
Gpam, Crls1

Metabolites:
Coenzyme A; Cytidine monophosphate; Cytidine triphosphate; Dihydroxyacetone phosphate; Glycerol 3-phosphate; Hydrogen Ion; Isotetradecanoyl-CoA; LysoPA(i-14:0/0:0); NAD; NADH; PG(16:0/16:0); Phosphate; Pyrophosphate; Water

Description:
Cardiolipin (CL) is an important component of the inner mitochondrial membrane where it constitutes about 20% of the total lipid composition. It is essential for the optimal function of numerous enzymes that are involved in mitochondrial energy metabolism (Wikipedia). Cardiolipin biosynthesis occurs mainly in the mitochondria, but there also exists an alternative synthesis route for CDP-diacylglycerol that takes place in the endoplasmic reticulum. This second route may supplement this pathway. All membrane-localized enzymes are coloured dark green in the image. First, dihydroxyacetone phosphate (or glycerone phosphate) from glycolysis is used by the cytosolic enzyme glycerol-3-phosphate dehydrogenase [NAD(+)] to synthesize sn-glycerol 3-phosphate. Second, the mitochondrial outer membrane enzyme glycerol-3-phosphate acyltransferase esterifies an acyl-group to the sn-1 position of sn-glycerol 3-phosphate to form 1-acyl-sn-glycerol 3-phosphate (lysophosphatidic acid or LPA). Third, the enzyme 1-acyl-sn-glycerol-3-phosphate acyltransferase converts LPA into phosphatidic acid (PA or 1,2-diacyl-sn-glycerol 3-phosphate) by esterifying an acyl-group to the sn-2 position of the glycerol backbone. PA is then transferred to the inner mitochondrial membrane to continue cardiolipin synthesis. Fourth, magnesium-dependent phosphatidate cytidylyltransferase catalyzes the conversion of PA into CDP-diacylglycerol. Fifth, CDP-diacylglycerol--glycerol-3-phosphate 3-phosphatidyltransferase synthesizes phosphatidylglycerophosphate (PGP). Sixth, phosphatidylglycerophosphatase and protein-tyrosine phosphatase dephosphorylates PGP to form phosphatidylglycerol (PG). Last, cardiolipin synthase catalyzes the synthesis of cardiolipin by transferring a phosphatidyl group from a second CDP-diacylglycerol to PG. It requires a divalent metal cation cofactor.

References:
PMID 3027100, PMID 3755721, PMID 3015943, PMID 1721057, PMID 16682971, PMID 16141072